One subsystem of Path2Models BMID000000141155, a genome-scale metabolic model of Burkholderia cenocepacia (strain HI2424): 25 reactions and 39 genes.
The model assigns no subsystems; reactions are grouped by the KEGG pathway of their KEGG reaction, so a group may be only a fragment of its pathway. Arrows are two-way because the pipeline did not curate directions.

- fumarate(2-) <=> maleate(2-) in the intracellular. Maleate cis-trans-isomerase (EC 5.2.1.1), encoded by Bcen2424_4041.
- H(+) + H(+) + Iminoaspartate + NADPH <=> L-aspartate(1-) + NADP(+) in the intracellular. L-aspartate:NADP+ oxidoreductase (deaminating) (EC 1.4.1.21), encoded by Bcen2424_4702 or Bcen2424_2504.
- H(+) + H(+) + NADH(2-) + Iminoaspartate <=> L-aspartate(1-) + NAD(+) in the intracellular. L-aspartate:NAD+ oxidoreductase (deaminating) (EC 1.4.1.21), encoded by Bcen2424_4702 or Bcen2424_2504.
- H(+) + hydrogen peroxide + Iminoaspartate <=> dioxygen + L-aspartate(1-) in the intracellular. L-aspartate:oxygen oxidoreductase (EC 1.4.3.16), encoded by Bcen2424_2504 or Bcen2424_4702 or MetaCyc_GHR7_2574_MONOMER.
- 2 H(+) + NADH(2-) + dioxygen + 6-hydroxynicotinate <=> CO(2) + H2O + NAD(+) + pyridine-2,5-diol in the intracellular. 6-hydroxynicotinate,NADH:oxygen oxidoreductase (3-hydroxylating, decarboxylating) (EC 1.14.13.114), encoded by Bcen2424_4042.
- 2 H(+) + 5-phosphoribosyl diphosphate + quinolinate(2-) <=> diphosphate(3-) + CO(2) + nicotinate beta-D-ribonucleotide in the intracellular. Nicotinate-nucleotide:pyrophosphate phosphoribosyltransferase (carboxylating) (EC 2.4.2.19), encoded by Bcen2424_2505 or MetaCyc_GHR7_2575_MONOMER.
- nicotinate beta-D-ribonucleotide + H2O <=> beta-D-ribosylnicotinate + phosphate in the intracellular. Nicotinate D-ribonucleotide phosphohydrolase (EC 3.1.3.5), encoded by Bcen2424_1823 or Bcen2424_3354.
- H(+) + nicotinate beta-D-ribonucleotide + ATP <=> diphosphate(3-) + deamido-NAD(2-) in the intracellular. ATP:nicotinamide-nucleotide adenylyltransferase (EC 2.7.7.1, 2.7.7.18), encoded by Bcen2424_2297 or Bcen2424_4887 or MetaCyc_GHR7_2364_MONOMER.
- H2O + ATP + deamido-NAD(2-) + L-glutamine zwitterion <=> H(+) + diphosphate(3-) + AMP + NAD(+) + L-glutamate in the intracellular. Deamido-NAD+:L-glutamine amido-ligase (AMP-forming) (EC 6.3.1.5, 6.3.5.1), encoded by Bcen2424_2412 or Bcen2424_5278 or MetaCyc_GHR7_2481_MONOMER.
- H(+) + diphosphate(3-) + AMP + NAD(+) <=> NH4(+) + ATP + deamido-NAD(2-) in the intracellular. deamido-NAD+:ammonia ligase (AMP-forming) (EC 6.3.1.5, 6.3.5.1), encoded by Bcen2424_5278 or Bcen2424_2412 or MetaCyc_GHR7_5353_MONOMER or MetaCyc_GHR7_2481_MONOMER.
- H2O + nicotinamide <=> NH4(+) + nicotinate in the intracellular. Nicotinamide amidohydrolase (EC 3.5.1.19), encoded by Bcen2424_1905 or MetaCyc_GHR7_6002_MONOMER or MetaCyc_GHR7_3684_MONOMER or MetaCyc_GHR7_280_MONOMER or MetaCyc_GHR7_1952_MONOMER.
- H(+) + nicotinate + 5-phosphoribosyl diphosphate <=> diphosphate(3-) + nicotinate beta-D-ribonucleotide in the intracellular. Nicotinate D-ribonucleotide:diphosphate phosphoribosyltransferase (EC 2.4.2.11), encoded by Bcen2424_1100 or Bcen2424_4886 or MetaCyc_GHR7_4960_MONOMER or MetaCyc_GHR7_1133_MONOMER.
- H2O + beta-nicotinamide D-ribonucleotide <=> NH4(+) + nicotinate beta-D-ribonucleotide in the intracellular. Nicotinamide-D-ribonucleotide amidohydrolase (EC 3.5.1.42), encoded by MetaCyc_GHR7_650_MONOMER.
- H(+) + ATP + beta-nicotinamide D-ribonucleotide <=> diphosphate(3-) + NAD(+) in the intracellular. ATP:nicotinamide-nucleotide adenylyltransferase (EC 2.7.7.1, 2.7.7.18), encoded by Bcen2424_2297 or Bcen2424_4887 or MetaCyc_GHR7_4961_MONOMER.
- H(+) + NADP(+) + ADP <=> ATP + NAD(+) in the intracellular. ATP:NAD+ 2'-phosphotransferase (EC 2.7.1.23), encoded by Bcen2424_0744 or Bcen2424_0700 or Bcen2424_0701 or Bcen2424_0702 or MetaCyc_GHR7_1888_MONOMER or MetaCyc_GHR7_767_MONOMER.
- NADPH + NAD(+) <=> NADH(2-) + NADP(+) in the intracellular. NADPH:NAD+ oxidoreductase (EC 1.6.1.1, 1.6.1.2), encoded by Bcen2424_0700 or Bcen2424_0701 or Bcen2424_0702 or Bcen2424_0744 or MetaCyc_GHR7_723_MONOMER or MetaCyc_GHR7_725_MONOMER.
- H2O + NADP(+) <=> NAD(+) + phosphate in the intracellular. NADP+ 2'-phosphohydrolase (EC 3.1.3.-), no gene assigned.
- H2O + NAD(+) <=> H(+) + nicotinamide + ADP-D-ribose in the intracellular. NAD nucleosidase, mitochondrial (EC 3.2.2.5, 3.2.2.6, 3.5.1.-), no gene assigned.
- H(+) + nicotinamide + beta-D-ribose <=> beta-nicotinamide D-riboside + H2O in the intracellular. N-ribosylnicotinamide ribohydrolase (EC 3.2.2.1, 3.2.2.3), encoded by Bcen2424_5263.
- H2O + beta-nicotinamide D-ribonucleotide <=> beta-nicotinamide D-riboside + phosphate in the intracellular. Nicotinamide ribonucleotide phosphohydrolase (EC 3.1.3.5), encoded by Bcen2424_1823 or Bcen2424_3354.
- H(+) + beta-nicotinamide D-ribonucleotide + ADP <=> beta-nicotinamide D-riboside + ATP in the intracellular. ATP:N-ribosylnicotinamide 5'-phosphotransferase (EC 2.7.1.22), no gene assigned.
- H2O + beta-nicotinamide D-ribonucleotide <=> H(+) + nicotinamide + D-ribose 5-phosphate in the intracellular. Nicotinamide D-ribonucleotide phosphoribohydrolase (EC 3.2.2.14), no gene assigned.
- H2O + NAD(+) <=> 2 H(+) + AMP + beta-nicotinamide D-ribonucleotide in the intracellular. NAD+ phosphohydrolase (EC 3.6.1.22, 3.6.1.9, 6.5.1.2), no gene assigned.
- Iminoaspartate + glycerone phosphate <=> 2 H2O + quinolinate(2-) + phosphate in the intracellular. glycerone phosphate:iminosuccinate alkyltransferase (cyclizing) (EC 2.5.1.72), encoded by Bcen2424_2506 or MetaCyc_GHR7_2576_MONOMER.
- H2O + N-formylmaleamate <=> H(+) + formate + maleamate in the intracellular. N-formylmaleamic acid amidohydrolase (EC 3.5.1.106), encoded by Bcen2424_4040.

Genes: Bcen2424_4041, Bcen2424_4702, Bcen2424_2504, MetaCyc_GHR7_2574_MONOMER, Bcen2424_2506, MetaCyc_GHR7_2576_MONOMER, Bcen2424_2505, MetaCyc_GHR7_2575_MONOMER, Bcen2424_4042, Bcen2424_1823, Bcen2424_3354, Bcen2424_2297, Bcen2424_4887, MetaCyc_GHR7_2364_MONOMER, Bcen2424_2412, Bcen2424_5278, MetaCyc_GHR7_2481_MONOMER, MetaCyc_GHR7_5353_MONOMER, Bcen2424_1100, Bcen2424_4886, MetaCyc_GHR7_4960_MONOMER, MetaCyc_GHR7_1133_MONOMER, Bcen2424_1905, MetaCyc_GHR7_6002_MONOMER, MetaCyc_GHR7_3684_MONOMER, MetaCyc_GHR7_280_MONOMER, MetaCyc_GHR7_1952_MONOMER, MetaCyc_GHR7_4961_MONOMER, Bcen2424_5263, Bcen2424_0744, Bcen2424_0700, Bcen2424_0701, Bcen2424_0702, MetaCyc_GHR7_1888_MONOMER, MetaCyc_GHR7_767_MONOMER, MetaCyc_GHR7_723_MONOMER, MetaCyc_GHR7_725_MONOMER, Bcen2424_4040, MetaCyc_GHR7_650_MONOMER

Subsystem: Nicotinate and nicotinamide metabolism